Inositol phosphate metabolism in an organism or community that the file does not name
Subsystem of SRR9220187.asm1 (Gibbons-Lab/2021_microbiome_course_data), a genome-scale metabolic model of an organism or community that the file does not name. It holds 3 reactions and 2 genes.
The model file names no subsystems; reactions are grouped by the subsystem or pathway that their identifiers have in BiGG, VMH, KEGG or MetaCyc, so a group may be only a fragment of its pathway.

- D-Glucose 6-phosphate -> 1D-myo-Inositol 1-phosphate in the cytosol. Myo Inositol 1 phosphate synthase (EC 5.5.1.4), encoded by k141_24_1.
- D-Glucose 6-phosphate <-> 1D-myo-Inositol 3-phosphate in the cytosol. 1D-myo-inositol-3-phosphate lyase (isomerizing) (EC 5.5.1.4), no gene assigned.
- H2O + 1D-myo-Inositol 3-phosphate -> Myo-Inositol + Phosphate in the cytosol. 1D-myo-Inositol 3-phosphate phosphohydrolase (EC 3.1.3.25), encoded by k141_126_50.

Genes: k141_24_1, k141_126_50